One subsystem of AGORA 1.03 Microbacterium paraoxydans 77MFTsu3.2, a genome-scale metabolic model of Microbacterium paraoxydans 77MFTsu3.2: 30 reactions and 4 genes.

reaction | equation | compartment | EC | gene rule | PMID
Glucosyltransferase IV, reversible | phosphate + Sucrose ⇌ D-Fructose + D-Glucose 1-phosphate | cytosol | - | g.29982.CDS.17 or g.29982.CDS.2449 | -
3-Deoxy-D-manno-octulosonate synthase | D-Arabinose + pyruvate → 3-Deoxy-D-manno-2-octulosonate | cytosol | - | unknown gene | -
3-deoxy-manno-octulosonate cytidylyltransferase | CTP + 3-Deoxy-D-manno-2-octulosonate → CMP-3-deoxy-D-manno-octulosonate + Diphosphate | cytosol | 2.7.7.38 | g.29982.CDS.2143 | -
3-deoxy-D-manno-octulosonic acid transferase | CMP-3-deoxy-D-manno-octulosonate + KDO-lipid IV(A) ⇌ CMP + H+ + KDO(2)-lipid IV(A) | cytosol | - | unknown gene | -
Endotoxin Synthesis (lauroyl transferase) | Dodecanoyl-ACP (n-C12:0ACP) + KDO(2)-lipid IV(A) → acyl carrier protein + KDO(2)-lipid IV(A) with laurate | cytosol | 2.3.1.241 | unknown gene | -
Endotoxin Synthesis (myristoyl transferase) | KDO(2)-lipid IV(A) with laurate + Myristoyl-ACP (n-C14:0ACP) → acyl carrier protein + KDO(2)-lipid (A) | cytosol | 2.3.1.243 | unknown gene | -
heptosyltransferase I (LPS core synthesis) | ADP-L-glycero-D-manno-heptose + KDO(2)-lipid (A) → ADP + H+ + heptosyl-kdo2-lipidA | cytosol | 2.4 | unknown gene | -
heptosyltransferase II (LPS core synthesis) | ADP-L-glycero-D-manno-heptose + heptosyl-kdo2-lipidA → ADP + H+ + heptosyl-heptosyl-kdo2-lipidA | cytosol | 2 | unknown gene | -
LPS heptose kinase I (LPS core synthesis) | ATP + heptosyl-heptosyl-kdo2-lipidA → ADP + H+ + phospho-heptosyl-heptosyl-kdo2-lipidA | cytosol | - | unknown gene | -
heptosyltransferase III (LPS core synthesis) | ADP-L-glycero-D-manno-heptose + phospho-heptosyl-heptosyl-kdo2-lipidA → ADP + H+ + heptosyl-phospho-heptosyl-heptosyl-kdo2-lipidA | cytosol | - | unknown gene | -
LPS heptose kinase II (LPS core synthesis) | ATP + heptosyl-phospho-heptosyl-heptosyl-kdo2-lipidA → ADP + H+ + phospho-heptosyl-phospho-heptosyl-heptosyl-kdo2-lipidA | cytosol | - | unknown gene | -
3-deoxy-D-manno-octulosonic acid transferase III (LPS core biosynthesis) | CMP-3-deoxy-D-manno-octulosonate + phospho-heptosyl-phospho-heptosyl-heptosyl-kdo2-lipidA → CMP + H+ + kdo-phospho-heptosyl-phospho-heptosyl-heptosyl-kdo2-lipidA | cytosol | - | unknown gene | -
rhamnosyltransferase I (LPS core biosynthesis) | dTDP-L-rhamnose + kdo-phospho-heptosyl-phospho-heptosyl-heptosyl-kdo2-lipidA → dTDP + H+ + inner core oligosaccharide lipid A (E coli) | cytosol | - | unknown gene | -
glucosyltransferase I (LPS core synthesis) | inner core oligosaccharide lipid A (E coli) + UDPglucose → glucosyl-inner core oligosaccharide lipid A + H+ + UDP | cytosol | - | unknown gene | -
galactosyltransferase I (LPS core synthesis) | glucosyl-inner core oligosaccharide lipid A + UDPglucose → galactosyl-glucosyl-inner core oligosaccharide lipid A + H+ + UDP | cytosol | - | unknown gene | -
glucosyltransferase II (LPS core synthesis) | galactosyl-glucosyl-inner core oligosaccharide lipid A + UDPglucose → glucosyl-galactosyl-glucosyl-inner core oligosaccharide lipid A + H+ + UDP | cytosol | - | unknown gene | -
glucosyltransferase III (LPS core synthesis) | glucosyl-galactosyl-glucosyl-inner core oligosaccharide lipid A + UDPglucose → glucosyl-glucosyl-galactosyl-glucosyl-inner core oligosaccharide lipid A + H+ + UDP | cytosol | - | unknown gene | -
heptosyltransferase IV (LPS core synthesis) | ADP-L-glycero-D-manno-heptose + glucosyl-glucosyl-galactosyl-glucosyl-inner core oligosaccharide lipid A → ADP + core oligosaccharide lipid A + H+ | cytosol | 2.4.1.56 | unknown gene | -
3-deoxy-D-manno-octulosonic acid transferase | CMP-3-deoxy-D-manno-octulosonate + 2,3,23-Tetrakis(beta-hydroxymyristoyl)-D-glucosaminyl-1,6-beta-D-glucosamine 1,4-bisphosphate → CMP + H+ + KDO-lipid IV(A) | cytosol | 2.4.99.12 | unknown gene | -
sedoheptulose 7-phosphate isomerase (reversible) | Sedoheptulose 7-phosphate ⇌ D-Glycero-D-manno-heptose 7-phosphate | cytosol | - | unknown gene | -
D-glycero-D-manno-heptose 7-phosphate kinase | ATP + D-Glycero-D-manno-heptose 7-phosphate → ADP + D-Glycero-D-manno-heptose 1,7-bisphosphate + H+ | cytosol | - | unknown gene | -
D-glycero-D-manno-heptose 1,7-bisphosphate phosphatase | D-Glycero-D-manno-heptose 1,7-bisphosphate + H2O → D-Glycero-D-manno-heptose 1-phosphate + phosphate | cytosol | - | unknown gene | -
D-glycero-D-manno-hepose 1-phosphate adenyltransferase | ATP + D-Glycero-D-manno-heptose 1-phosphate + H+ → ADP-D-glycero-D-manno-heptose + Diphosphate | cytosol | 2.7.7.70 | unknown gene | -
ADP-D-glycero-D-manno-heptose epimerase | ADP-D-glycero-D-manno-heptose → ADP-L-glycero-D-manno-heptose | cytosol | 5.1.3.20 | unknown gene | -
dTDP-4-dehydrorhamnose reductase, reversible | dTDP-4-dehydro-6-deoxy-L-mannose(2-) + H+ + NADPH ⇌ dTDP-L-rhamnose + NADP+ | cytosol | - | g.29982.CDS.3476 or g.29982.CDS.3476 | -
UDP-3-O-acetylglucosamine deacetylase | H2O + UDP-3-O-(3-hydroxytetradecanoyl)-N-acetylglucosamine → acetate + UDP-3-O-(3-hydroxytetradecanoyl)-D-glucosamine | cytosol | 3.5.1.108 | unknown gene | -
UDP-3-O-(3-hydroxymyristoyl)glucosamine acyltransferase | (R)-3-Hydroxytetradecanoyl-[acyl-carrier protein] + UDP-3-O-(3-hydroxytetradecanoyl)-D-glucosamine → acyl carrier protein + H+ + UDP-2,3-bis(3-hydroxytetradecanoyl)glucosamine | cytosol | 2.3.1.191 | unknown gene | -
Lipid A disaccaride synthase | 2,3-Bis(3-hydroxytetradecanoyl)-beta-D-glucosaminyl 1-phosphate + UDP-2,3-bis(3-hydroxytetradecanoyl)glucosamine → H+ + Lipid A Disaccharide + UDP | cytosol | 2.4.1.182 | unknown gene | -
Tetraacyldisaccharide 4kinase | ATP + Lipid A Disaccharide → ADP + H+ + 2,3,23-Tetrakis(beta-hydroxymyristoyl)-D-glucosaminyl-1,6-beta-D-glucosamine 1,4-bisphosphate | cytosol | 2.7.1.130 | unknown gene | -
UDP-sugar hydrolase | H2O + UDP-2,3-bis(3-hydroxytetradecanoyl)glucosamine → 2 H+ + 2,3-Bis(3-hydroxytetradecanoyl)-beta-D-glucosaminyl 1-phosphate + UMP | cytosol | 3.6.1.54 | unknown gene | -

Subsystem: Lipopolysaccharide biosynthesis